Path2Models BMID000000142756: Phosphonate and phosphinate metabolism
Organism: Streptococcus suis D9
2 reactions and 2 genes.
The model assigns no subsystems; reactions are grouped by the KEGG pathway of their KEGG reaction, so a group may be only a fragment of its pathway. Arrows are two-way because the pipeline did not curate directions.

reaction | equation | compartment | EC | gene rule | PMID
MNXR6705_i: Phosphonoacetate phosphonohydrolase | H2O + hydrogen phosphonatoacetate(2-) ⇌ H(+) + acetate + phosphate | intracellular | 3.11.1.2 | SSUD9_0936 | -
MNXR18463_i: acetyl-CoA:demethylphosphinothricin N-acetyltransferase | H(+) + CoA + N-acetyl demethylphosphinothricin ⇌ acetyl-CoA(4-) + demethyl-phosphinothricin | intracellular | 2.3.1.- | SSUD9_0871 | -